One subsystem of AGORA2 Staphylococcus aureus M1064, a genome-scale metabolic model of Staphylococcus aureus M1064, version 2.01: 9 reactions and 9 genes.

reaction | equation | compartment | EC | gene rule | PMID
tRNA uracil 4-sulfurtransferase | Adenylyl-[ThiS protein] + S-sulfanylcysteine-[IscS protein] + NADPH ⇌ AMP + HS-[IscS protein] + NADP+ + Thiocarboxy-[ThiS protein] | cytosol | - | 1158465.3.2331_21.peg | -
thiazole phosphate synthesis | ATP + L-cysteine + 1-deoxy-D-xylulose 5-phosphate + L-tyrosine → 4-Hydroxy-benzyl alcohol + 4-Methyl-5-(2-phosphoethyl)-thiazole + L-alanine + AMP + CO2 + H2O + H+ + Diphosphate | cytosol | - | unknown genes and U5K_RS15370 | -
thiamine-phosphate diphosphorylase | 2-Methyl-4-amino-5-hydroxymethylpyrimidine diphosphate + 4-Methyl-5-(2-phosphoethyl)-thiazole + H+ → Diphosphate + Thiamin monophosphate | cytosol | 2.5.1.3 | U5K_RS18015 | -
Thiamine-phosphate diphosphorylase | 2-Methyl-4-amino-5-hydroxymethylpyrimidine diphosphate + 4-Methyl-5-[2-(phosphonooxy)ethyl]-1,3-thiazole-2-carboxylate + 2 H+ ⇌ CO2 + Diphosphate + Thiamin monophosphate | cytosol | - | 1158465.3.2701_5.peg | -
Thiamin Pyrophosphokinase (Ec 2.7.6.2) | ATP + Thiamin → AMP + H+ + Thiamine diphosphate | cytosol | 2.7.6.2 | U5K_RS12815 | -
thiaminase | H2O + Thiamin → 4-Amino-5-hydroxymethyl-2-methylpyrimidine + 4-Methyl-5-(2-hydroxyethyl)-thiazole + H+ | cytosol | 3.5.99.2 | U5K_RS18030 | -
hydroxymethylpyrimidine kinase (ATP) | 4-Amino-5-hydroxymethyl-2-methylpyrimidine + ATP → 4-Amino-2-methyl-5-phosphomethylpyrimidine + ADP + H+ | cytosol | 2.7.1.49 | U5K_RS18025 | -
phosphomethylpyrimidine kinase | 4-Amino-2-methyl-5-phosphomethylpyrimidine + ATP → 2-Methyl-4-amino-5-hydroxymethylpyrimidine diphosphate + ADP | cytosol | 2.7.4.7 | 1158465.3.2703_18.peg | -
hydroxyethylthiazole kinase | 4-Methyl-5-(2-hydroxyethyl)-thiazole + ATP → 4-Methyl-5-(2-phosphoethyl)-thiazole + ADP + H+ | cytosol | 2.7.1.50 | U5K_RS18020 | -

Subsystem: Thiamine metabolism